One subsystem of filtered-Reactions.tbl (DriesClose/Validation-PaRMMoSaHN), a genome-scale metabolic model of an organism or community that the file does not name: 14 reactions and 3 genes.

reaction | equation | compartment | EC | gene rule | PMID
(S)-malate hydro-lyase (fumarate-forming) | L-Malate <-> H2O + Fumarate | cytosol | 4.2.1.2 | KMAKEL_05965 | -
fumarate reductase | Fumarate + Menaquinol 8 -> Succinate + Menaquinone 8 | cytosol | 1.3.5.4 | KMAKEL_16890 | -
fumarate reductase complex (i.e. FRD, involved in anaerobic respiration, repressed in aerobic respiration) | Succinate + Ubiquinone-8 -> Fumarate + Ubiquinol-8 | cytosol | 1.3.5.1 | KMAKEL_16890 | -
fumarate reductase | Fumarate + 2-Demethylmenaquinol 8 -> Succinate + 2-Demethylmenaquinone 8 | cytosol | 1.3.5.4 | KMAKEL_16890 | -
Succinic dehydrogenase | Succinate + Ubiquinone-6 -> Fumarate + Ubiquinol-6 | cytosol | 1.3.5.1 | KMAKEL_16890 | -
succinate dehydrogenase (menaquinol 7:0 proton) | Fumarate [cytosol] + mql7 [extracellular space] <-> Succinate [cytosol] + Menaquinone 7 [extracellular space] | several | 1.3.5.4 | KMAKEL_16890 | -
succinate dehydrogenase (methylmenaquinol 7: 0proton) | Fumarate [cytosol] + methymenaquinol 7 [extracellular space] -> Succinate [cytosol] + methylmenaquinone 7 [extracellular space] | several | 1.3.5.4 | KMAKEL_16890 | -
citrate hydroxymutase | Citrate <-> Isocitrate | cytosol | 4.2.1.3, 4.2.1.4 | KMAKEL_11535 | -
isocitrate hydro-lyase (cis-aconitate-forming) | Isocitrate <-> H2O + cis-Aconitate | cytosol | 4.2.1.3, 4.2.1.4 | KMAKEL_11535 | -
citrate hydro-lyase (cis-aconitate-forming) | Citrate <-> H2O + cis-Aconitate | cytosol | 4.2.1.3, 4.2.1.4 | KMAKEL_11535 | -
isocitrate hydro-lyase (cis-aconitate-forming) | D-threo-Isocitric acid <-> H2O + cis-Aconitate | cytosol | 4.2.1.3, 4.2.1.4 | KMAKEL_11535 | -
isocitrate hydro-lyase (cis-aconitate-forming) | D-erythro-Isocitric acid <-> H2O + cis-Aconitate | cytosol | 4.2.1.3, 4.2.1.4 | KMAKEL_11535 | -
citrate hydroxymutase | Citrate <-> D-threo-Isocitric acid | cytosol | 4.2.1.3, 4.2.1.4 | KMAKEL_11535 | -
citrate hydroxymutase | Citrate <-> D-erythro-Isocitric acid | cytosol | 4.2.1.3, 4.2.1.4 | KMAKEL_11535 | -

Subsystem: TCA cycle II (plants and fungi)